NAD/NADP-NADH/NADPH cytosolic interconversion (yeast) in an organism or community that the file does not name
Subsystem of VYCS01-draft (chinnyy/Gapseq_sponge_MAGs), a genome-scale metabolic model of an organism or community that the file does not name. It holds 8 reactions and 3 genes.

1. ATP:NADH 2'-phosphotransferase (rxn00078_c0), EC 2.7.1.86, 2.7.1.96
   ATP + NADH → H+ + ADP + NADPH  (cytosol)
   Genes: contig_1_75093_75905 or contig_1_1416853_1415885
   KEGG R00105; MetaNetX MNXR106390

2. Isocitrate:NADP+ oxidoreductase (decarboxylating) (rxn00198_c0), EC 1.1.1.42
   NADP + Isocitrate → CO2 + NADPH + 2-Oxoglutarate  (cytosol)
   Genes: contig_1_1016431_1017438
   KEGG R00267; MetaNetX MNXR100781

3. Isocitrate:NADP+ oxidoreductase (decarboxylating) (rxn01387_c0), EC 1.1.1.42
   NADP + Isocitrate ⇌ H+ + NADPH + Oxalosuccinate  (cytosol)
   Genes: contig_1_1016431_1017438
   KEGG R01899; MetaNetX MNXR105340

4. oxalosuccinate carboxy-lyase (2-oxoglutarate-forming) (rxn00199_c0), EC 1.1.1.42
   H+ + Oxalosuccinate → CO2 + 2-Oxoglutarate  (cytosol)
   Genes: contig_1_1016431_1017438
   KEGG R00268; MetaNetX MNXR105305

5. Isocitrate:NADP+ oxidoreductase (rxn15278_c0), EC 1.1.1.42
   NADP + D-threo-Isocitric acid ⇌ H+ + NADPH + Oxalosuccinate  (cytosol)
   Genes: contig_1_1016431_1017438

6. Isocitrate:NADP+ oxidoreductase (rxn15279_c0), EC 1.1.1.42
   NADP + D-erythro-Isocitric acid ⇌ H+ + NADPH + Oxalosuccinate  (cytosol)
   Genes: contig_1_1016431_1017438

7. Isocitrate:NADP+ oxidoreductase (decarboxylating) (rxn15022_c0), EC 1.1.1.42
   NADP + D-threo-Isocitric acid → CO2 + NADPH + 2-Oxoglutarate  (cytosol)
   Genes: contig_1_1016431_1017438

8. Isocitrate:NADP+ oxidoreductase (decarboxylating) (rxn15023_c0), EC 1.1.1.42
   NADP + D-erythro-Isocitric acid → CO2 + NADPH + 2-Oxoglutarate  (cytosol)
   Genes: contig_1_1016431_1017438